Path2Models BMID000000140444: Glycine, serine and threonine metabolism
Organism: Haloterrigena turkmenica (strain ATCC 51198 / DSM 5511 / NCIMB 13204 / VKM B-1734)
34 reactions and 62 genes.
The model assigns no subsystems; reactions are grouped by the KEGG pathway of their KEGG reaction, so a group may be only a fragment of its pathway. Arrows are two-way because the pipeline did not curate directions.

1. L-2,4-diaminobutyrate:2-oxoglutarate 4-aminotransferase (MNXR30981_i), EC 2.6.1.-, 2.6.1.76
   2-oxoglutarate + L-2,4-diazaniumylbutyrate <-> L-aspartate 4-semialdehyde + L-glutamate  (intracellular)
   Genes: HTUR_RS01040 or HTUR_RS14465

2. L-Aspartate-4-semialdehyde:NADP+ oxidoreductase (phosphorylating) (MNXR832_i), EC 1.2.1.11
   H(+) + 4-phosphonato-L-aspartic acid(2-) + NADPH <-> L-aspartate 4-semialdehyde + NADP(+) + phosphate  (intracellular)
   Genes: asd or MetaCyc_GH7B_1921_MONOMER

3. L-Homoserine:NAD+ oxidoreductase (MNXR3044_i), EC 1.1.1.3
   H(+) + NADH(2-) + L-aspartate 4-semialdehyde <-> L-homoserine zwitterion + NAD(+)  (intracellular)
   Genes: HTUR_RS04070

4. ATP:L-homoserine O-phosphotransferase (MNXR3047_i), EC 2.7.1.39
   H(+) + O-phosphonato-L-homoserine(2-) + ADP <-> ATP + L-homoserine zwitterion  (intracellular)
   Genes: HTUR_RS16305 or MetaCyc_GH7B_3368_MONOMER

5. L-homoserine:NADP+ oxidoreductase (MNXR3045_i), EC 1.1.1.3
   H(+) + L-aspartate 4-semialdehyde + NADPH <-> L-homoserine zwitterion + NADP(+)  (intracellular)
   Genes: HTUR_RS04070 or MetaCyc_GH7B_838_MONOMER

6. D-Glycerate:NADP+ 2-oxidoreductase (MNXR3016_i), EC 1.1.1.79, 1.1.1.81, 1.1.1.92
   H(+) + 3-hydroxypyruvate + NADPH <-> D-glycerate + NADP(+)  (intracellular)
   Genes: HTUR_RS11950 or MetaCyc_GH7B_2467_MONOMER

7. D-Glycerate:NAD+ 2-oxidoreductase (MNXR2769_i), EC 1.1.1.26, 1.1.1.29, 1.1.1.79, 1.1.1.81
   H(+) + NADH(2-) + 3-hydroxypyruvate <-> D-glycerate + NAD(+)  (intracellular)
   Genes: HTUR_RS11950

8. 3-Phospho-D-glycerate:NAD+ 2-oxidoreductase (MNXR4184_i), EC 1.1.1.95
   H(+) + NADH(2-) + 3-phospho-hydroxypyruvate <-> 3-phospho-D-glycerate + NAD(+)  (intracellular)
   Genes: serA or MetaCyc_GH7B_77_MONOMER

9. 2-Phospho-D-glycerate 2,3-phosphomutase (MNXR4195_i), EC 5.4.2.1, 5.4.2.4
   3-phospho-D-glycerate <-> 2-phospho-D-glycerate  (intracellular)
   Genes: gpmI or MetaCyc_GH7B_641_MONOMER

10. dihydrolipoylprotein:NAD+ oxidoreductase (MNXR2572_i), EC 1.8.1.4
   H(+) + NADH(2-) + lipoylprotein <-> dihydrolipoylprotein + NAD(+)  (intracellular)
   Genes: HTUR_RS01250 or HTUR_RS13505 or HTUR_RS15825 or lpdA

11. S-aminomethyldihydrolipoylprotein:(6S)-tetrahydrofolate aminomethyltransferase (ammonia-forming) (MNXR55550_i), EC 2.1.2.10
   NH4(+) + dihydrolipoylprotein + (6R)-5,10-methylenetetrahydrofolate <-> (6S)-5,6,7,8-tetrahydrofolate + S(8)-aminomethyldihydrolipoylprotein  (intracellular)
   Genes: gcvT or ygfZ or gcvT or glyA or glyA or glyA

12. glycine:lipoylprotein oxidoreductase (decarboxylating and acceptor-aminomethylating) (MNXR55549_i), EC 1.4.4.2
   CO(2) + S(8)-aminomethyldihydrolipoylprotein <-> glycine + lipoylprotein  (intracellular)
   Genes: gcvPA or gcvPB or gcvPA or gcvPB

13. L-Serine:glyoxylate aminotransferase (MNXR5465_i), EC 2.6.1.45
   L-serine + glyoxylate <-> glycine + 3-hydroxypyruvate  (intracellular)
   Genes: HTUR_RS09145 or glyA or glyA or glyA

14. sarcosine:oxygen oxidoreductase (demethylating) (MNXR4772_i), EC 1.5.3.1
   H2O + sarcosine + dioxygen <-> hydrogen peroxide + glycine + formaldehyde  (intracellular)
   Genes: solA or MetaCyc_GH7B_24_MONOMER

15. sarcosine:electron-transfer flavoprotein oxidoreductase (demethylating) (MNXR59169_i), EC 1.5.8.3
   H2O + Electron-transferring flavoprotein + sarcosine <-> a reduced electron-transfer flavoprotein + glycine + formaldehyde  (intracellular)
   Genes: solA

16. 5,10-Methylenetetrahydrofolate:glycine hydroxymethyltransferase (MNXR2619_i), EC 2.1.2.1
   (6R)-5,10-methylenetetrahydrofolate + H2O + glycine <-> L-serine + (6S)-5,6,7,8-tetrahydrofolate  (intracellular)
   Genes: glyA or glyA or glyA or gcvT or ygfZ or gcvT or MetaCyc_GH7B_4814_MONOMER or MetaCyc_GH7B_4210_MONOMER or MetaCyc_GH7B_1732_MONOMER

17. L-Serine:pyruvate aminotransferase (MNXR4896_i), EC 2.6.1.51
   pyruvate + L-serine <-> L-alanine zwitterion + 3-hydroxypyruvate  (intracellular)
   Genes: HTUR_RS09145

18. O-phospho-L-serine phosphohydrolase (MNXR4486_i), EC 3.1.3.2, 3.1.3.26, 3.1.3.3, 3.1.3.8
   H2O + O-phospho-L-serine <-> L-serine + phosphate  (intracellular)
   Genes: serB or MetaCyc_GH7B_70_MONOMER

19. L-serine ammonia-lyase (MNXR4812_i), EC 4.2.1.13, 4.3.1.15, 4.3.1.17, 4.3.1.19
   NH4(+) + pyruvate <-> L-serine  (intracellular)
   Genes: ilvA or ilvA or ilvA

20. CDP-diacylglycerol:L-serine 3-phosphatidyltransferase (MNXR58187_i), EC 2.7.8.8
   H(+) + CMP + 3-sn-phosphatidyl-L-serine <-> a CDP-diacylglycerol + L-serine  (intracellular)
   Genes: HTUR_RS07395 or HTUR_RS16210

21. L-serine hydro-lyase [adding 1-C-(indol-3-yl)glycerol 3-phosphate; L-tryptophan and glyceraldehyde-3-phosphate-forming] (MNXR5139_i), EC 4.2.1.20
   H2O + D-glyceraldehyde 3-phosphate + L-tryptophan zwitterion <-> L-serine + (1S,2R)-1-C-(indol-3-yl)glycerol 3-phosphate(2-)  (intracellular)
   Genes: trpA or trpB or trpB or MetaCyc_GH7B_875_MONOMER or MetaCyc_GH7B_3242_MONOMER or MetaCyc_GH7B_874_MONOMER

22. L-serine hydro-lyase (adding homocysteine; L-cystathionine-forming) (MNXR1363_i), EC 4.2.1.22
   H2O + L-cystathionine dizwitterion <-> homocysteine zwitterion + L-serine  (intracellular)
   Genes: MetaCyc_GH7B_803_MONOMER

23. Trimethylaminoacetate:L-homosysteine S-methyltransferase (MNXR949_i), EC 2.1.1.5
   homocysteine zwitterion + betaine <-> N,N-dimethylglycine zwitterion + L-methionine zwitterion  (intracellular)
   Genes: HTUR_RS11810 or HTUR_RS11815

24. Glycine:2-oxoglutarate aminotransferase (MNXR33777_i), EC 2.6.1.4, 2.6.1.44
   2-oxoglutarate + glycine <-> glyoxylate + L-glutamate  (intracellular)
   Genes: HTUR_RS09145

25. 3-Phosphoserine:2-oxoglutarate aminotransferase (MNXR32268_i), EC 2.6.1.52
   2-oxoglutarate + O-phospho-L-serine <-> 3-phospho-hydroxypyruvate + L-glutamate  (intracellular)

26. Glycine:ferricytochrome-c oxidoreductase (deaminating) (MNXR14580_i), EC 1.4.2.1
   H2O + 2 ferricytochrome c + glycine <-> 2 H(+) + NH4(+) + 2 ferrocytochrome c + glyoxylate  (intracellular)
   Genes: HTUR_RS09145

27. glycine:oxygen oxidoreductase (deaminating) (MNXR2774_i), EC 1.4.3.19, 1.4.3.3
   H2O + glycine + dioxygen <-> NH4(+) + hydrogen peroxide + glyoxylate  (intracellular)
   Genes: HTUR_RS09145

28. L-cystathionine cysteine-lyase (deaminating; 2-oxobutanoate-forming) (MNXR1358_i), EC 4.4.1.1
   H2O + L-cystathionine dizwitterion <-> NH4(+) + 2-oxobutanoate + L-cysteine zwitterion  (intracellular)
   Genes: HTUR_RS22525 or MetaCyc_GH7B_4705_MONOMER or MetaCyc_GH7B_2431_MONOMER

29. L-threonine ammonia-lyase (2-oxobutanoate-forming) (MNXR5058_i), EC 4.3.1.19
   NH4(+) + 2-oxobutanoate <-> L-threonine zwitterion  (intracellular)
   Genes: ilvA or ilvA or ilvA or MetaCyc_GH7B_4772_MONOMER or MetaCyc_GH7B_4205_MONOMER or MetaCyc_GH7B_2992_MONOMER or MetaCyc_GH7B_3091_MONOMER

30. O-phospho-L-homoserine phosphate-lyase (adding water;L-threonine-forming) (MNXR5064_i), EC 4.2.3.1, 4.2.99.2
   O-phosphonato-L-homoserine(2-) + H2O <-> L-threonine zwitterion + phosphate  (intracellular)
   Genes: thrC or HTUR_RS14450 or HTUR_RS15615 or thrC or HTUR_RS23525 or MetaCyc_GH7B_4014_MONOMER or MetaCyc_GH7B_321_MONOMER or MetaCyc_GH7B_2982_MONOMER

31. p-cumic alcohol:NAD+ oxidoreductase (MNXR946_i), EC 1.2.1.3, 1.2.1.8
   H2O + betaine aldehyde + NAD(+) <-> 2 H(+) + NADH(2-) + betaine  (intracellular)
   Genes: MetaCyc_GH7B_4656_MONOMER

32. ATP:L-aspartate 4-phosphotransferase (MNXR861_i), EC 2.7.2.4
   ATP + L-aspartate(1-) <-> 4-phosphonato-L-aspartic acid(2-) + ADP  (intracellular)
   Genes: HTUR_RS00075 or MetaCyc_GH7B_2589_MONOMER or MetaCyc_GH7B_16_MONOMER

33. L-2,4-diaminobutanoate carboxy-lyase (MNXR8729_i), EC 4.1.1.86
   H(+) + L-2,4-diazaniumylbutyrate <-> CO(2) + propane-1,3-diamine  (intracellular)
   Genes: HTUR_RS01045

34. Creatine amidinohydrolase (MNXR7024_i), EC 3.5.3.3
   H2O + creatine zwitterion <-> urea + sarcosine  (intracellular)
   Genes: MetaCyc_GH7B_2998_MONOMER

Genes: gpmI, MetaCyc_GH7B_641_MONOMER, HTUR_RS01040, HTUR_RS14465, HTUR_RS09145, glyA, serA, MetaCyc_GH7B_77_MONOMER, HTUR_RS22525, MetaCyc_GH7B_4705_MONOMER, MetaCyc_GH7B_2431_MONOMER, HTUR_RS00075, MetaCyc_GH7B_2589_MONOMER, MetaCyc_GH7B_16_MONOMER, solA, MetaCyc_GH7B_24_MONOMER, serB, MetaCyc_GH7B_70_MONOMER, gcvT, ygfZ, MetaCyc_GH7B_4814_MONOMER, MetaCyc_GH7B_4210_MONOMER, MetaCyc_GH7B_1732_MONOMER, ilvA, MetaCyc_GH7B_4772_MONOMER, MetaCyc_GH7B_4205_MONOMER, MetaCyc_GH7B_2992_MONOMER, MetaCyc_GH7B_3091_MONOMER, thrC, HTUR_RS14450, HTUR_RS15615, HTUR_RS23525, MetaCyc_GH7B_4014_MONOMER, MetaCyc_GH7B_321_MONOMER, MetaCyc_GH7B_2982_MONOMER, asd, MetaCyc_GH7B_1921_MONOMER, HTUR_RS16305, MetaCyc_GH7B_3368_MONOMER, gcvPA, gcvPB, HTUR_RS04070, MetaCyc_GH7B_838_MONOMER, HTUR_RS11950, MetaCyc_GH7B_2467_MONOMER, HTUR_RS01250, HTUR_RS13505, HTUR_RS15825, lpdA, HTUR_RS07395, HTUR_RS16210, trpA, trpB, MetaCyc_GH7B_875_MONOMER, MetaCyc_GH7B_3242_MONOMER, MetaCyc_GH7B_874_MONOMER, HTUR_RS01045, HTUR_RS11810, HTUR_RS11815, MetaCyc_GH7B_4656_MONOMER, MetaCyc_GH7B_2998_MONOMER, MetaCyc_GH7B_803_MONOMER